Pseudomonas_SEED_model (Devlin-Moyer/macaw): Fatty acid biosynthesis
Organism: Pseudomonas putida KT2440
22 reactions and 17 genes.
The model file names no subsystems; reactions are grouped by the subsystem or pathway that their identifiers have in BiGG, VMH, KEGG or MetaCyc, so a group may be only a fragment of its pathway.

1. Acyl carrier protein acetyltransferase (rxn05458_c0)
   CoA + H+ + hexadecanoyl-acp <=> Palmitoyl-CoA + ACP  (cytosol_0)
   Genes: PP_1913

2. Malonyl CoA acyl carrier protein S malonyltransferase (rxn05465_c0), EC 2.3.1.39, 2.3.1.85, 2.3.1.86
   H+ + Malonyl-CoA + ACP <=> CoA + Malonyl-acyl-carrierprotein-  (cytosol_0)
   Genes: PP_1913

3. butyryl acyl carrier protein malonyl acyl carrier protein C acyltransferase decarboxylating (rxn05346_c0), EC 2.3.1.179, 2.3.1.180, 2.3.1.41
   Butyryl-ACP + Malonyl-acyl-carrierprotein- => CO2 + 3-Oxohexanoyl-[acp] + ACP  (cytosol_0)
   Genes: (PP_1916 and PP_4379) or PP_4175

4. (3R)-3-Hydroxyhexanoyl-[acyl-carrier-protein]:NADP+ oxidoreductase (rxn05337_c0), EC 1.1.1.100, 2.3.1.85, 2.3.1.86
   NADP + D-3-Hydroxyhexanoyl-[acp] <=> NADPH + 3-Oxohexanoyl-[acp]  (cytosol_0)
   Genes: PP_1914 or PP_2540 or PP_2783

5. fatty-acyl-ACP hydrolase (rxn08438_c0), EC 3.1.2.-, 3.1.2.14
   H2O + Octanoyl-ACP <=> H+ + octanoate + ACP  (cytosol_0)
   Genes: PP_1617

6. acetyl-CoA:[acyl-carrier-protein] S-acetyltransferase (rxn05349_c0), EC 2.3.1.179, 2.3.1.180, 2.3.1.38
   Acetyl-CoA + ACP <=> CoA + Acetyl-ACP  (cytosol_0)
   Genes: PP_4379 and PP_1916

7. Acyl acyl carrier protein malonyl acyl carrier protein C acyltransferase decarboxylating (rxn05347_c0), EC 2.3.1.179, 2.3.1.180, 2.3.1.41
   Malonyl-acyl-carrierprotein- + Acetyl-ACP => CO2 + Acetoacetyl-ACP + ACP  (cytosol_0)
   Genes: (PP_4379 and PP_1916) or PP_4175

8. (3R)-3-Hydroxybutanoyl-[acyl-carrier protein]:NADP+ oxidoreductase (rxn05339_c0), EC 1.1.1.100, 2.3.1.85, 2.3.1.86
   NADP + (R)-3-Hydroxybutanoyl-[acyl-carrier protein] <=> NADPH + Acetoacetyl-ACP  (cytosol_0)
   Genes: PP_1914 or PP_2540 or PP_2783

9. fatty-acyl-ACP hydrolase (rxn08433_c0), EC 3.1.2.-, 3.1.2.14
   H2O + Decanoyl-ACP <=> H+ + Decanoate + ACP  (cytosol_0)
   Genes: PP_1617

10. hexanoyl acyl carrier protein malonyl acyl carrier protein C acyltransferase decarboxylating (rxn05350_c0), EC 2.3.1.179, 2.3.1.180, 2.3.1.41
   H+ + Hexanoyl-ACP + Malonyl-acyl-carrierprotein- => CO2 + 3-oxooctanoyl-acp + ACP  (cytosol_0)
   Genes: (PP_1916 and PP_4379) or PP_4175

11. (3R)-3-Hydroxyoctanoyl-[acyl-carrier-protein]:NADP+ oxidoreductase (rxn05341_c0), EC 1.1.1.100, 2.3.1.85, 2.3.1.86
   NADP + (R)-3-Hydroxyoctanoyl-[acyl-carrier protein] <=> NADPH + H+ + 3-oxooctanoyl-acp  (cytosol_0)
   Genes: PP_1914 or PP_2540 or PP_2783

12. Decanoyl acyl carrier protein malonyl acyl carrier protein C acyltransferase decarboxylating (rxn05348_c0), EC 2.3.1.179, 2.3.1.180, 2.3.1.41
   Decanoyl-ACP + Malonyl-acyl-carrierprotein- => CO2 + 3-oxododecanoyl-acp + ACP  (cytosol_0)
   Genes: (PP_1916 and PP_4379) or PP_4175

13. (3R)-3-Hydroxydodecanoyl-[acyl-carrier-protein]:NADP+ oxidoreductase (rxn05340_c0), EC 1.1.1.100, 2.3.1.85, 2.3.1.86
   NADP + D-3-Hydroxydodecanoyl-[acp] <=> NADPH + 3-oxododecanoyl-acp  (cytosol_0)
   Genes: PP_1914 or PP_2540 or PP_2783

14. dodecanoyl acyl carrier protein malonyl acyl carrier protein C acyltransferase decarboxylating (rxn05345_c0), EC 2.3.1.179, 2.3.1.180, 2.3.1.41
   Dodecanoyl-ACP + Malonyl-acyl-carrierprotein- => CO2 + 3-oxotetradecanoyl-acp + ACP  (cytosol_0)
   Genes: (PP_4379 and PP_1916) or PP_4175

15. 3R 3 Hydroxytetradecanoyl acyl carrier protein NADP plus oxidoreductase (rxn05342_c0), EC 1.1.1.100, 2.3.1.85, 2.3.1.86
   NADP + HMA <=> NADPH + 3-oxotetradecanoyl-acp  (cytosol_0)
   Genes: PP_1914 or PP_2540 or PP_2783

16. Tetradecanoyl acyl carrier protein malonyl acyl carrier protein C acyltransferase decarboxylating (rxn05344_c0), EC 2.3.1.179, 2.3.1.180, 2.3.1.41
   Myristoyl-ACP + Malonyl-acyl-carrierprotein- => CO2 + 3-oxohexadecanoyl-acp + ACP  (cytosol_0)
   Genes: (PP_4379 and PP_1916) or PP_4175

17. (3R)-3-Hydroxypalmitoyl-[acyl-carrier-protein]:NADP+ oxidoreductase (rxn05336_c0), EC 1.1.1.100, 2.3.1.85, 2.3.1.86
   NADP + R-3-hydroxypalmitoyl-acyl-carrierprotein- <=> NADPH + 3-oxohexadecanoyl-acp  (cytosol_0)
   Genes: PP_1914 or PP_2540 or PP_2783

18. Octanoyl acyl carrier protein malonyl acyl carrier protein C acyltransferase decarboxylating (rxn05343_c0), EC 2.3.1.179, 2.3.1.180, 2.3.1.41
   Octanoyl-ACP + Malonyl-acyl-carrierprotein- => CO2 + 3-oxodecanoyl-acp + ACP  (cytosol_0)
   Genes: (PP_4379 and PP_1916) or PP_4175

19. (3R)-3-Hydroxydecanoyl-[acyl-carrier-protein]:NADP+ oxidoreductase (rxn05338_c0), EC 1.1.1.100, 2.3.1.85, 2.3.1.86
   NADP + (R)-3-Hydroxydecanoyl-[acyl-carrier protein] <=> NADPH + H+ + 3-oxodecanoyl-acp  (cytosol_0)
   Genes: PP_2783 or PP_1914 or PP_2540

20. 3hydroxyacyl-acp dehydratase (c18:0) (rxn07578_c0), EC 4.2.1.-
   3-Hydroxystearoyl-[acp] <=> H2O + (2E)-Octadecenoyl-[acp]  (cytosol_0)
   Genes: PP_3358

21. Palmitate:CoA ligase (AMP-forming) (rxn00947_c0), EC 6.2.1.3
   ATP + CoA + Palmitate => PPi + AMP + H+ + Palmitoyl-CoA  (cytosol_0)
   Genes: (PP_3458 or PP_2038 or PP_2766 or PP_2709 or PP_4549 or PP_4550) or PP_4063

22. Acetyl-CoA:carbon-dioxide ligase (ADP-forming) (rxn00533_c0), EC 6.4.1.2
   ATP + Acetyl-CoA + H2CO3 <=> ADP + Phosphate + H+ + Malonyl-CoA  (cytosol_0)
   Genes: PP_2237

Genes: PP_1916, PP_4379, PP_4175, PP_1913, PP_1914, PP_2540, PP_2783, PP_3358, PP_1617, PP_3458, PP_2038, PP_2766, PP_2709, PP_4549, PP_4550, PP_4063, PP_2237